Phenylalanine, tyrosine and tryptophan biosynthesis - Lactiplantibacillus plantarum B21
KEGG pathway lpb00400
Organism: Lactiplantibacillus plantarum B21 (Prokaryotes > Bacteria > Bacilli > Lactiplantibacillus)
Projected from a reference pathway through KEGG orthologs, so not all of it need apply to this organism.
Class: Metabolism > Amino acid metabolism

Tryptophan biosynthesis, chorismate => tryptophan (module M00023, complete in this genome)
Step 1: Chorismate => Anthranilate. Chorismate + Ammonia <=> Anthranilate + Pyruvate + H2O (R00985, EC 4.1.3.27). Catalysed by anthranilate synthase component I: SH83_06865; anthranilate synthase component II: SH83_06870. Alternatively: Chorismate + L-Glutamine <=> Anthranilate + Pyruvate + L-Glutamate (R00986, EC 4.1.3.27). Catalysed by anthranilate synthase component I: SH83_06865; anthranilate synthase component II: SH83_06870.
Step 2: Anthranilate <=> N-(5-Phospho-D-ribosyl)anthranilate. N-(5-Phospho-D-ribosyl)anthranilate + Diphosphate <=> Anthranilate + 5-Phospho-alpha-D-ribose 1-diphosphate (R01073, EC 2.4.2.18). Catalysed by anthranilate phosphoribosyltransferase: SH83_06875.
Step 3: N-(5-Phospho-D-ribosyl)anthranilate <=> 1-(2-Carboxyphenylamino)-1-deoxy-D-ribulose 5-phosphate (R03509, EC 5.3.1.24). Catalysed by phosphoribosylanthranilate isomerase: SH83_06885.
Step 4: 1-(2-Carboxyphenylamino)-1-deoxy-D-ribulose 5-phosphate <=> Indoleglycerol phosphate. 1-(2-Carboxyphenylamino)-1-deoxy-D-ribulose 5-phosphate <=> Indoleglycerol phosphate + CO2 + H2O (R03508, EC 4.1.1.48). Catalysed by indole-3-glycerol phosphate synthase: SH83_06880.
Step 5: Indoleglycerol phosphate <=> L-Tryptophan. L-Serine + Indoleglycerol phosphate <=> L-Tryptophan + D-Glyceraldehyde 3-phosphate + H2O (R02722, EC 4.2.1.20). Catalysed by tryptophan synthase alpha chain: SH83_06895; tryptophan synthase beta chain: SH83_06890.

Shikimate pathway, phosphoenolpyruvate + erythrose-4P => chorismate (module M00022, partly present)
Step 1: Phosphoenolpyruvate + D-Erythrose 4-phosphate => 2-Dehydro-3-deoxy-D-arabino-heptonate 7-phosphate. Phosphoenolpyruvate + D-Erythrose 4-phosphate + H2O <=> 2-Dehydro-3-deoxy-D-arabino-heptonate 7-phosphate + Orthophosphate (R01826, EC 2.5.1.54). Catalysed by 3-deoxy-7-phosphoheptulonate synthase: SH83_04490.
Step 2: 2-Dehydro-3-deoxy-D-arabino-heptonate 7-phosphate => 3-Dehydroquinate. 2-Dehydro-3-deoxy-D-arabino-heptonate 7-phosphate <=> 3-Dehydroquinate + Orthophosphate (R03083, EC 4.2.3.4). Catalysed by 3-dehydroquinate synthase: SH83_04495.
Step 3: 3-Dehydroquinate <=> 3-Dehydroshikimate. 3-Dehydroquinate <=> 3-Dehydroshikimate + H2O (R03084, EC 4.2.1.10). Catalysed by 3-dehydroquinate dehydratase I: SH83_11790, SH83_14475.
Step 4: 3-Dehydroshikimate <=> Shikimate. Reaction R02413. No gene is listed for this step.
Step 5: Shikimate => Shikimate 3-phosphate. ATP + Shikimate <=> ADP + Shikimate 3-phosphate (R02412, EC 2.7.1.71). Catalysed by shikimate kinase: SH83_08370.
Step 6: Shikimate 3-phosphate <=> 5-O-(1-Carboxyvinyl)-3-phosphoshikimate. Phosphoenolpyruvate + Shikimate 3-phosphate <=> Orthophosphate + 5-O-(1-Carboxyvinyl)-3-phosphoshikimate (R03460, EC 2.5.1.19). Catalysed by 3-phosphoshikimate 1-carboxyvinyltransferase: SH83_08380.
Step 7: 5-O-(1-Carboxyvinyl)-3-phosphoshikimate => Chorismate. 5-O-(1-Carboxyvinyl)-3-phosphoshikimate <=> Chorismate + Orthophosphate (R01714, EC 4.2.3.5). Catalysed by chorismate synthase: SH83_08390.

Further reactions
* Phenylpyruvate <=> L-Phenylalanine. L-Phenylalanine + 2-Oxoglutarate <=> Phenylpyruvate + L-Glutamate (R00694, EC 2.6.1.9). Catalysed by histidinol-phosphate aminotransferase: SH83_10830.
* Prephenate <=> 3-(4-Hydroxyphenyl)pyruvate. Prephenate + NAD+ <=> 3-(4-Hydroxyphenyl)pyruvate + CO2 + NADH + H+ (R01728, EC 1.3.1.12). Catalysed by prephenate dehydrogenase: SH83_08375.
* 3-(4-Hydroxyphenyl)pyruvate <=> L-Tyrosine. L-Tyrosine + 2-Oxoglutarate <=> 3-(4-Hydroxyphenyl)pyruvate + L-Glutamate (R00734, EC 2.6.1.9). Catalysed by histidinol-phosphate aminotransferase: SH83_10830.
* Indoleglycerol phosphate <=> Indole. Indoleglycerol phosphate <=> Indole + D-Glyceraldehyde 3-phosphate (R02340, EC 4.2.1.20). Catalysed by tryptophan synthase alpha chain: SH83_06895; tryptophan synthase beta chain: SH83_06890.
* Indole => L-Tryptophan. L-Serine + Indole <=> L-Tryptophan + H2O (R00674, EC 4.2.1.20). Catalysed by tryptophan synthase alpha chain: SH83_06895; tryptophan synthase beta chain: SH83_06890.

Modules complete in this genome
* Tryptophan biosynthesis, chorismate => tryptophan (M00023)
